NAD Metabolism in Escherichia coli 042
Subsystem of Escherichia coli 042 (maitevs/proyecto_redes), a genome-scale metabolic model of Escherichia coli 042. It holds 7 reactions and 13 genes.
The model file names no subsystems; reactions are grouped by the subsystem or pathway that their identifiers have in BiGG, VMH, KEGG or MetaCyc, so a group may be only a fragment of its pathway.

- Deamino-NAD+ + Water ⇌ AMP + 2 Proton + Nicotinate-D-ribonucleotide in the cytosol. Deamino-NAD+ Nucleotidohydrolase, encoded by WP_014639369.1.
- Water + Nicotinate-D-ribonucleotide → Nicotinate-D-ribonucleoside + Hydrogenphosphate in the cytosol. Nicotinate D-Ribonucleotide Phosphohydrolase (EC 3.1.3.-, 3.1.3.5), encoded by EC042_RS23025 or EC042_RS02715.
- Proton + Nicotinate + Alpha-D-ribose 1-phosphate ⇌ Nicotinate-D-ribonucleoside + Hydrogenphosphate in the cytosol. Nucleotide phosphatase (EC 2.4.2.1), encoded by EC042_RS26070 or WP_000224879.1.
- Nicotinamide adenine dinucleotide + Nicotinamide adenine dinucleotide phosphate - reduced ⇌ Nicotinamide adenine dinucleotide - reduced + Nicotinamide adenine dinucleotide phosphate in the cytosol. NAD(P) transhydrogenase (B-specific), encoded by (EC042_RS23130 or WP_001120810.1) or EC042_RS09405 or (EC042_RS09400 or WP_000014036.1).
- ADP + Proton + NMN → ATP-energy + N-Ribosylnicotinamide in the cytosol. NMN phosphatase, encoded by EC042_RS26100 or EC042_RS00160.
- ATP-energy + Deamino-NAD+ + L-glutamine + Water → AMP + L-glutamate + Proton + Nicotinamide adenine dinucleotide + Diphosphate in the cytosol. NAD Synthase (Glutamine-Hydrolysing) (EC 6.3.5.1), encoded by WP_000970170.1.
- Hydrogenphosphate + N-Ribosylnicotinamide ⇌ Proton + Nicotinamide + Alpha-D-ribose 1-phosphate in the cytosol. Purine-Nucleoside Phosphorylase (EC 2.4.2, 2.4.2.1), encoded by EC042_RS26070 or WP_000224879.1.

Genes: WP_014639369.1, EC042_RS23130, WP_001120810.1, EC042_RS09405, EC042_RS09400, WP_000014036.1, EC042_RS26070, WP_000224879.1, WP_000970170.1, EC042_RS26100, EC042_RS00160, EC042_RS23025, EC042_RS02715